One subsystem of Generated by homology with MetaCyc database (JunGeng/Microbiota-D3), a genome-scale metabolic model of Ruminococcus bromii: 4 reactions and 4 genes.

1. glyceraldehyde-3-phosphate dehydrogenase;NAD-dependent glyceraldehyde-3-phosphate dehydrogenase;NAD+-dependent glyceraldehyde-3-phosphate dehydrogenase;glyceraldehyde 3-phosphate dehydrogenase, EC 1.2.1.12
   D-glyceraldehyde 3-phosphate + NAD+ + phosphate ⇌ 3-phospho-D-glyceroyl-phosphate + NADH + H+  (system)
   Genes: WP_092977873.1
   Rhea 10303; KEGG R01061

2. phosphoglycerate kinase;3-phosphoglycerate kinase, EC 2.7.2.3
   ATP + 3-phospho-D-glycerate ⇌ ADP + 3-phospho-D-glyceroyl-phosphate  (system)
   Genes: WP_092973851.1
   Rhea 14804; KEGG R01512

3. enolase;phosphoglycerate enolase;phosphopyruvate hydratase, EC 4.2.1.11
   2-phospho-D-glycerate ⇌ phosphoenolpyruvate + H2O  (system)
   Genes: WP_092974938.1
   Rhea 10167; KEGG R00658

4. pyruvate kinase, EC 2.7.1.40
   ADP + phosphoenolpyruvate + H+ → ATP + pyruvate  (system)
   Genes: WP_092978010.1
   Rhea 18157; KEGG R00200

Subsystem: Entner-Doudoroff pathway I